Pathway: Metabolic pathways - Mannheimia haemolytica D153 (part 6 of 6)
KEGG pathway mhae01100
Organism: Mannheimia haemolytica D153 (Prokaryotes > Bacteria > other Gammaproteobacteria > Mannheimia)
The steps and any description are KEGG's general ones. This genome's genes are matched to them by orthology.

Further reactions
* Molybdoenzyme molybdenum cofactor <=> Guanylyl molybdenum cofactor. Molybdoenzyme molybdenum cofactor + GTP <=> Guanylyl molybdenum cofactor + Diphosphate (R11581, EC 2.7.7.77). Catalysed by molybdopterin-guanine dinucleotide biosynthesis protein: F382_09875, F382_12475.
* 5-Oxoproline <=> L-Glutamate. ATP + 5-Oxoproline + 2 H2O <=> ADP + Orthophosphate + L-Glutamate (R00251, EC 3.5.2.9). Catalysed by 5-oxoprolinase (ATP-hydrolysing) subunit A: F382_10350; 5-oxoprolinase (ATP-hydrolysing) subunit B: F382_10360; 5-oxoprolinase (ATP-hydrolysing) subunit C: F382_10355.
* Propanoate <=> Propanoyl phosphate. ATP + Propanoate <=> ADP + Propanoyl phosphate (R01353, EC 2.7.2.1). Catalysed by acetate kinase: F382_01300.
* D-Tagatose 6-phosphate <=> D-Tagatose 1,6-bisphosphate. D-Tagatose 6-phosphate + ATP <=> D-Tagatose 1,6-bisphosphate + ADP (R03236, EC 2.7.1.11). Catalysed by 6-phosphofructokinase 1: F382_03485.
* D-Tagatose 6-phosphate <=> D-Tagatose 1,6-bisphosphate. CTP + D-Tagatose 6-phosphate <=> CDP + D-Tagatose 1,6-bisphosphate (R03237, EC 2.7.1.11). Catalysed by 6-phosphofructokinase 1: F382_03485.
* D-Tagatose 6-phosphate <=> D-Tagatose 1,6-bisphosphate. UTP + D-Tagatose 6-phosphate <=> UDP + D-Tagatose 1,6-bisphosphate (R03238, EC 2.7.1.11). Catalysed by 6-phosphofructokinase 1: F382_03485.
* D-Tagatose 6-phosphate <=> D-Tagatose 1,6-bisphosphate. ITP + D-Tagatose 6-phosphate <=> IDP + D-Tagatose 1,6-bisphosphate (R03239, EC 2.7.1.11). Catalysed by 6-phosphofructokinase 1: F382_03485.
* myo-Inositol 4-phosphate <=> myo-Inositol. myo-Inositol 4-phosphate + H2O <=> myo-Inositol + Orthophosphate (R01186, EC 3.1.3.25). Catalysed by myo-inositol-1(or 4)-monophosphatase: F382_04900.
* Glycerone <=> Glycerone phosphate. Phosphoenolpyruvate + Glycerone <=> Pyruvate + Glycerone phosphate (R01012, EC 2.7.1.121). Catalysed by phosphoenolpyruvate---glycerone phosphotransferase subunit DhaK: F382_04560; phosphoenolpyruvate---glycerone phosphotransferase subunit DhaL: F382_04565; phosphoenolpyruvate---glycerone phosphotransferase subunit DhaM: F382_04570.
* 5-Hydroxy-N-formylkynurenine <=> 5-Hydroxykynurenine. 5-Hydroxy-N-formylkynurenine + H2O <=> 5-Hydroxykynurenine + Formate (R04911, EC 3.5.1.9). Catalysed by arylformamidase: F382_07270.
* 3,4-Dihydroxymandelaldehyde <=> 3,4-Dihydroxyphenylethyleneglycol. 3,4-Dihydroxyphenylethyleneglycol + NAD+ <=> 3,4-Dihydroxymandelaldehyde + NADH + H+ (R04880, EC 1.1.1.1). Catalysed by acetaldehyde dehydrogenase / alcohol dehydrogenase: F382_03845.
* L-Glutamate 5-semialdehyde <=> L-Glutamate. L-Glutamate 5-semialdehyde + NAD+ + H2O <=> L-Glutamate + NADH + H+ (R00245, EC 1.2.1.88). Catalysed by RHH-type transcriptional regulator, proline utilization regulon repressor / proline dehydrogenase / delta 1-pyrroline-5-carboxylate dehydrogenase: putA.
* 3'-Phosphoadenylyl sulfate <=> Adenylyl sulfate. 3'-Phosphoadenylyl sulfate + H2O <=> Adenylyl sulfate + Orthophosphate (R00508, EC 3.1.3.7). Catalysed by 3'(2'), 5'-bisphosphate nucleotidase: F382_05700.
* D-Galactose <=> D-Tagatose (R13545, EC 5.3.1.4). Catalysed by L-arabinose isomerase: F382_07940.
* Lactose <=> alpha-D-Glucose + D-Galactose. Lactose + H2O <=> alpha-D-Glucose + D-Galactose (R01678, EC 3.2.1.23). Catalysed by beta-galactosidase: F382_06175.
* Raffinose <=> Melibiose. Raffinose + H2O <=> Melibiose + D-Fructose (R02410, EC 3.2.1.26). Catalysed by beta-fructofuranosidase: F382_09945.
* Stachyose <=> D-Gal alpha 1->6D-Gal alpha 1->6D-Glucose. Stachyose + H2O <=> D-Gal alpha 1->6D-Gal alpha 1->6D-Glucose + D-Fructose (R03635, EC 3.2.1.26). Catalysed by beta-fructofuranosidase: F382_09945.
* sn-Glycerol 3-phosphate <=> Glycerone phosphate. sn-Glycerol 3-phosphate + NAD+ <=> Glycerone phosphate + NADH + H+ (R00842, EC 1.1.1.94). Catalysed by glycerol-3-phosphate dehydrogenase (NAD(P)+): F382_05890.
* sn-Glycerol 3-phosphate <=> Glycerone phosphate. sn-Glycerol 3-phosphate + NADP+ <=> Glycerone phosphate + NADPH + H+ (R00844, EC 1.1.1.94). Catalysed by glycerol-3-phosphate dehydrogenase (NAD(P)+): F382_05890.
* sn-Glycerol 3-phosphate <=> Glycerol. ATP + Glycerol <=> ADP + sn-Glycerol 3-phosphate (R00847, EC 2.7.1.30). Catalysed by glycerol kinase: glpK (F382_07425).
* sn-Glycerol 3-phosphate <=> Glycerone phosphate. sn-Glycerol 3-phosphate + FAD <=> Glycerone phosphate + FADH2 (R00848, EC 1.1.5.3). Catalysed by glycerol-3-phosphate dehydrogenase: F382_08020.
* sn-Glycerol 3-phosphate <=> 1-Acyl-sn-glycerol 3-phosphate. Acyl phosphate + sn-Glycerol 3-phosphate <=> 1-Acyl-sn-glycerol 3-phosphate + Orthophosphate (R12241, EC 2.3.1.275). Catalysed by acyl phosphate:glycerol-3-phosphate acyltransferase: F382_03745.
* 1,2-Diacyl-sn-glycerol <=> Phosphatidate. ATP + 1,2-Diacyl-sn-glycerol <=> ADP + Phosphatidate (R02240, EC 2.7.1.107). Catalysed by diacylglycerol kinase (ATP): F382_01605.
* N-Acetyl-D-glucosamine 6-phosphate <=> D-Glucosamine 6-phosphate. N-Acetyl-D-glucosamine 6-phosphate + H2O <=> D-Glucosamine 6-phosphate + Acetate (R02059, EC 3.5.1.25). Catalysed by N-acetylglucosamine-6-phosphate deacetylase: nagA (F382_10315).
* N-Acetyl-D-glucosamine 6-phosphate <=> N-Acetyl-D-mannosamine 6-phosphate (R02087, EC 5.1.3.9). Catalysed by N-acylglucosamine-6-phosphate 2-epimerase: F382_07780.
* N-Acetyl-D-glucosamine 6-phosphate <=> N-Acetylmuramic acid 6-phosphate. (R)-Lactate + N-Acetyl-D-glucosamine 6-phosphate <=> N-Acetylmuramic acid 6-phosphate + H2O (R08555, EC 4.2.1.126). Catalysed by N-acetylmuramic acid 6-phosphate etherase: F382_12420.
* Ethylene glycol <=> Glycolaldehyde. Ethylene glycol + NAD+ <=> Glycolaldehyde + NADH + H+ (R01781, EC 1.1.1.77). Catalysed by lactaldehyde reductase: F382_07710.
* Phosphatidylglycerophosphate <=> Phosphatidylglycerol. Phosphatidylglycerophosphate + H2O <=> Phosphatidylglycerol + Orthophosphate (R02029, EC 3.1.3.27). Catalysed by phosphatidylglycerophosphatase A: F382_04365; phosphatidylglycerophosphatase B: F382_13370.
* D-Glucose 6-phosphate <=> D-Fructose 6-phosphate (R00771, EC 5.3.1.9). Catalysed by glucose-6-phosphate isomerase: F382_04160.
* Lactosylceramide <=> Glucosylceramide. Lactosylceramide + H2O <=> Glucosylceramide + D-Galactose (R03355, EC 3.2.1.23). Catalysed by beta-galactosidase: F382_06175.
* Cys-Gly <=> Glycine + L-Cysteine. Cys-Gly + H2O <=> L-Cysteine + Glycine (R00899, EC 3.4.11.1, 3.4.11.2, 3.4.11.23, 3.4.13.-). Catalysed by leucyl aminopeptidase: F382_03925; aminopeptidase N: pepN (F382_10505); dipeptidase D: F382_11480; PepB aminopeptidase: F382_12255.
* Glutathione <=> R-S-Glutathione. RX + Glutathione <=> Halide + R-S-Glutathione (R03522, EC 2.5.1.18). Catalysed by glutathione S-transferase: F382_04005, F382_08540.
* R-S-Cysteinylglycine <=> S-Substituted L-cysteine. R-S-Cysteinylglycine + H2O <=> S-Substituted L-cysteine + Glycine (R04951, EC 3.4.11.1, 3.4.11.2, 3.4.11.23, 3.4.13.-). Catalysed by leucyl aminopeptidase: F382_03925; aminopeptidase N: pepN; dipeptidase D: F382_11480; PepB aminopeptidase: F382_12255.
* Glutathione disulfide <=> Glutathione. 2 Glutathione + NADP+ <=> Glutathione disulfide + NADPH + H+ (R00115, EC 1.8.1.7). Catalysed by glutathione reductase (NADPH): F382_04275.
* Glutathione disulfide <=> Glutathione. 2 Glutathione + ROOH <=> Glutathione disulfide + H2O + ROH (R12578, EC 1.11.1.27). Catalysed by glutathione-dependent peroxiredoxin: F382_09760.
* Tetrathionate <=> Thiosulfate. Tetrathionate + 2 e- <=> 2 Thiosulfate (R10150). Catalysed by tetrathionate reductase subunit A: F382_11515; tetrathionate reductase subunit B: F382_11525; tetrathionate reductase subunit C: F382_11520.
* L-Fucose <=> L-Fuculose (R03163, EC 5.3.1.25, 5.3.1.3). Catalysed by L-fucose/D-arabinose isomerase: fucI (F382_07670).
* L-Fuculose <=> L-Fuculose 1-phosphate. ATP + L-Fuculose <=> ADP + L-Fuculose 1-phosphate (R03241, EC 2.7.1.51). Catalysed by L-fuculokinase: F382_07675.
* L-Fuculose 1-phosphate <=> Glycerone phosphate. L-Fuculose 1-phosphate <=> Glycerone phosphate + (S)-Lactaldehyde (R02262, EC 4.1.2.17). Catalysed by L-fuculose-phosphate aldolase: F382_07685.
* 4-Hydroxy-2-oxoglutarate <=> Glyoxylate. 4-Hydroxy-2-oxoglutarate <=> Pyruvate + Glyoxylate (R00470, EC 4.1.3.42). Catalysed by 2-dehydro-3-deoxyphosphogluconate aldolase / (4S)-4-hydroxy-2-oxoglutarate aldolase: F382_08290.
* L-Asparagine <=> L-Aspartate. ATP + L-Aspartate + Ammonia <=> AMP + Diphosphate + L-Asparagine (R00483, EC 6.3.1.1). Catalysed by aspartate--ammonia ligase: F382_07880.
* L-Asparagine <=> L-Aspartate. L-Asparagine + H2O <=> L-Aspartate + Ammonia (R00485, EC 3.5.1.1). Catalysed by L-asparaginase: F382_01110, F382_05260.
* ITP <=> IMP. ITP + H2O <=> IMP + Diphosphate (R00720, EC 3.6.1.66). Catalysed by XTP/dITP diphosphohydrolase: F382_02305.
* ITP <=> IDP. ATP + IDP <=> ADP + ITP (R00722, EC 2.7.4.6). Catalysed by nucleoside-diphosphate kinase: ndk.
* Ethanol <=> Acetaldehyde. Ethanol + NADP+ <=> Acetaldehyde + NADPH + H+ (R00746, EC 1.1.1.2). Catalysed by alcohol dehydrogenase (NADP+): F382_06455.
* Ethanol <=> Acetaldehyde. Ethanol + NAD+ <=> Acetaldehyde + NADH + H+ (R00754, EC 1.1.1.1). Catalysed by acetaldehyde dehydrogenase / alcohol dehydrogenase: F382_03845.
* D-Ribose <=> D-Ribose 5-phosphate. ATP + D-Ribose <=> ADP + D-Ribose 5-phosphate (R01051, EC 2.7.1.15). Catalysed by ribokinase: F382_10280.
* ADP-ribose <=> D-Ribose 5-phosphate. ADP-ribose + H2O <=> AMP + D-Ribose 5-phosphate (R01054, EC 3.6.1.13, 3.6.1.-). Catalysed by ADP-ribose diphosphatase: nudF (F382_09665); ADP compounds hydrolase: F382_05705.
* Butanal <=> Butanoyl-CoA. Butanal + CoA + NAD+ <=> Butanoyl-CoA + NADH + H+ (R01172, EC 1.2.1.10). Catalysed by acetaldehyde dehydrogenase / alcohol dehydrogenase: F382_03845.
* Acyl-[acyl-carrier protein] <=> trans-2,3-Dehydroacyl-[acyl-carrier protein]. Acyl-[acyl-carrier protein] + NADP+ <=> trans-2,3-Dehydroacyl-[acyl-carrier protein] + NADPH + H+ (R01404, EC 1.3.1.10). Catalysed by enoyl-[acyl-carrier protein] reductase I: F382_01950.
* D-Xylose <=> D-Xylulose (R01432, EC 5.3.1.5). Catalysed by xylose isomerase: F382_07465.
* Deoxycytidine <=> dCMP. dCMP + H2O <=> Deoxycytidine + Orthophosphate (R01664, EC 3.1.3.5, 3.1.3.-). Catalysed by 5'/3'-nucleotidase: F382_06035; pyrimidine 5'-nucleotidase: F382_05275; 5'-nucleotidase / UDP-sugar diphosphatase: ushA.
* Pyridoxal <=> Pyridoxamine. Pyridoxamine + H2O + Oxygen <=> Pyridoxal + Ammonia + Hydrogen peroxide (R01710, EC 1.4.3.5). Catalysed by pyridoxamine 5'-phosphate oxidase: F382_07765.
* Pyridoxal <=> Pyridoxine. Pyridoxine + Oxygen <=> Pyridoxal + Hydrogen peroxide (R01711, EC 1.4.3.5). Catalysed by pyridoxamine 5'-phosphate oxidase: F382_07765.
* (R)-S-Lactoylglutathione <=> (R)-Lactate. (R)-S-Lactoylglutathione + H2O <=> Glutathione + (R)-Lactate (R01736, EC 3.1.2.6). Catalysed by hydroxyacylglutathione hydrolase: F382_05305, F382_13085.
* O-Acetyl-L-homoserine <=> L-Homoserine. Acetyl-CoA + L-Homoserine <=> CoA + O-Acetyl-L-homoserine (R01776, EC 2.3.1.31). Catalysed by homoserine O-acetyltransferase/O-succinyltransferase: F382_02525.
* O-Acetyl-L-homoserine <=> L-Homocysteine. O-Acetyl-L-homoserine + Thiosulfate + Thioredoxin + H+ <=> L-Homocysteine + Sulfite + Thioredoxin disulfide + Acetate (R02026). Catalysed by cystathionine gamma-synthase: F382_01370.
* Mannitol <=> D-Mannitol 1-phosphate. D-Mannitol 1-phosphate + H2O <=> Mannitol + Orthophosphate (R02167, EC 3.1.3.22). Catalysed by mannitol-1-/sugar-/sorbitol-6-/2-deoxyglucose-6-phosphatase: F382_07535.
* D-Mannitol 1-phosphate <=> D-Fructose 6-phosphate. D-Mannitol 1-phosphate + NAD+ <=> D-Fructose 6-phosphate + NADH + H+ (R00758, EC 1.1.1.17). Catalysed by mannitol-1-phosphate 5-dehydrogenase: F382_07515.
* Propane-1,2-diol <=> (S)-Lactaldehyde. Propane-1,2-diol + NAD+ <=> (S)-Lactaldehyde + NADH + H+ (R02257, EC 1.1.1.77). Catalysed by lactaldehyde reductase: F382_07710.
* (S)-Lactaldehyde <=> (S)-Lactate. (S)-Lactaldehyde + NAD+ + H2O <=> (S)-Lactate + NADH + H+ (R01446, EC 1.2.1.22). Catalysed by lactaldehyde dehydrogenase / glycolaldehyde dehydrogenase: F382_07715.
* Nicotinamide-beta-riboside <=> Nicotinamide. Nicotinamide-beta-riboside + Orthophosphate <=> Nicotinamide + alpha-D-Ribose 1-phosphate (R02294, EC 2.4.2.1). Catalysed by purine-nucleoside phosphorylase: deoD.
* Nicotinamide-beta-riboside <=> Nicotinamide D-ribonucleotide. Nicotinamide D-ribonucleotide + H2O <=> Nicotinamide-beta-riboside + Orthophosphate (R02323, EC 3.1.3.5). Catalysed by 5'/3'-nucleotidase: F382_06035; 5'-nucleotidase / UDP-sugar diphosphatase: ushA.
* Nicotinamide D-ribonucleotide <=> NAD+. NAD+ + H2O <=> AMP + Nicotinamide D-ribonucleotide (R00103, EC 3.6.1.22). Catalysed by NAD+ diphosphatase: F382_10445.
* Nicotinamide D-ribonucleotide <=> NAD+. ATP + Nicotinamide D-ribonucleotide <=> Diphosphate + NAD+ (R00137, EC 2.7.7.1). Catalysed by HTH-type transcriptional regulator, transcriptional repressor of NAD biosynthesis genes: F382_10140.
* Nicotinamide D-ribonucleotide <=> Nicotinamide. Nicotinamide D-ribonucleotide + Diphosphate <=> Nicotinamide + 5-Phospho-alpha-D-ribose 1-diphosphate (R01271, EC 2.4.2.12). Catalysed by nicotinamide phosphoribosyltransferase: F382_01310.
* Nicotinamide-beta-riboside <=> Nicotinamide D-ribonucleotide. ATP + Nicotinamide-beta-riboside <=> ADP + Nicotinamide D-ribonucleotide (R02324, EC 2.7.1.22). Catalysed by HTH-type transcriptional regulator, transcriptional repressor of NAD biosynthesis genes: F382_10140.
* Deoxycytidine <=> Deoxyuridine. Deoxycytidine + H2O <=> Deoxyuridine + Ammonia (R02485, EC 3.5.4.5). Catalysed by cytidine deaminase: F382_03730.
* Deoxyuridine <=> dUMP. ATP + Deoxyuridine <=> ADP + dUMP (R02099, EC 2.7.1.21). Catalysed by thymidine kinase: F382_01235.
* Deoxyuridine <=> dUMP. dUMP + H2O <=> Deoxyuridine + Orthophosphate (R02102, EC 3.1.3.5, 3.1.3.-). Catalysed by 5'/3'-nucleotidase: F382_06035; pyrimidine 5'-nucleotidase: F382_05275; 5'-nucleotidase / UDP-sugar diphosphatase: ushA.
* Deoxyuridine <=> Uracil. Deoxyuridine + Orthophosphate <=> Uracil + 2-Deoxy-D-ribose 1-phosphate (R02484, EC 2.4.2.3, 2.4.2.1). Catalysed by uridine phosphorylase: F382_08185; purine-nucleoside phosphorylase: deoD.
* (R)-S-Lactoylglutathione <=> Methylglyoxal. (R)-S-Lactoylglutathione <=> Glutathione + Methylglyoxal (R02530, EC 4.4.1.5). Catalysed by lactoylglutathione lyase: F382_04505.
* Mannitol <=> D-Mannitol 1-phosphate. Protein N(pi)-phospho-L-histidine + Mannitol <=> Protein histidine + D-Mannitol 1-phosphate (R02704, EC 2.7.1.197). Catalysed by mannitol PTS system EIICBA or EIICB component: F382_07520.
* beta-D-Fructose 6-phosphate <=> alpha-D-Glucose 6-phosphate. alpha-D-Glucose 6-phosphate <=> beta-D-Fructose 6-phosphate (R02740, EC 5.3.1.9). Catalysed by glucose-6-phosphate isomerase: F382_04160.
* 2-Deoxy-D-ribose 5-phosphate <=> D-Glyceraldehyde 3-phosphate. 2-Deoxy-D-ribose 5-phosphate <=> D-Glyceraldehyde 3-phosphate + Acetaldehyde (R01066, EC 4.1.2.4). Catalysed by deoxyribose-phosphate aldolase: F382_04035.
* 2-Deoxy-D-ribose 5-phosphate <=> Deoxyribose. 2-Deoxy-D-ribose 5-phosphate + ADP <=> Deoxyribose + ATP (R02750, EC 2.7.1.15). Catalysed by ribokinase: F382_10280.
* 3-Oxoacyl-[acyl-carrier protein] <=> (3R)-3-Hydroxyacyl-[acyl-carrier protein]. (3R)-3-Hydroxyacyl-[acyl-carrier protein] + NADP+ <=> 3-Oxoacyl-[acyl-carrier protein] + NADPH + H+ (R02767, EC 1.1.1.100). Catalysed by 3-oxoacyl-[acyl-carrier protein] reductase: fabG, F382_08835, F382_09090.
* (3R)-3-Hydroxyacyl-[acyl-carrier protein] <=> trans-2,3-Dehydroacyl-[acyl-carrier protein]. (3R)-3-Hydroxyacyl-[acyl-carrier protein] <=> trans-2,3-Dehydroacyl-[acyl-carrier protein] + H2O (R10208, EC 4.2.1.59). Catalysed by 3-hydroxyacyl-[acyl-carrier protein] dehydratase / trans-2-decenoyl-[acyl-carrier protein] isomerase: F382_08770; 3-hydroxyacyl-[acyl-carrier-protein] dehydratase: F382_13050.
* UDP-N-acetylmuramoyl-L-alanine <=> UDP-N-acetylmuramoyl-L-alanyl-D-glutamate. ATP + UDP-N-acetylmuramoyl-L-alanine + D-Glutamate <=> ADP + Orthophosphate + UDP-N-acetylmuramoyl-L-alanyl-D-glutamate (R02783, EC 6.3.2.9). Catalysed by UDP-N-acetylmuramoylalanine--D-glutamate ligase: murD (F382_05525).
* UDP-N-acetylmuramoyl-L-alanyl-gamma-D-glutamyl-L-lysine <=> UDPMurNAc(oyl-L-Ala-D-gamma-Glu-L-Lys-D-Ala-D-Ala). ATP + UDP-N-acetylmuramoyl-L-alanyl-gamma-D-glutamyl-L-lysine + D-Alanyl-D-alanine <=> ADP + Orthophosphate + UDPMurNAc(oyl-L-Ala-D-gamma-Glu-L-Lys-D-Ala-D-Ala) (R04573, EC 6.3.2.10). Catalysed by UDP-N-acetylmuramoyl-tripeptide--D-alanyl-D-alanine ligase: murF.
* UDPMurNAc(oyl-L-Ala-D-gamma-Glu-L-Lys-D-Ala-D-Ala) <=> MurAc(oyl-L-Ala-D-gamma-Glu-L-Lys-D-Ala-D-Ala)-diphospho-undecaprenol. UDPMurNAc(oyl-L-Ala-D-gamma-Glu-L-Lys-D-Ala-D-Ala) + di-trans,poly-cis-Undecaprenyl phosphate <=> UMP + MurAc(oyl-L-Ala-D-gamma-Glu-L-Lys-D-Ala-D-Ala)-diphospho-undecaprenol (R05629, EC 2.7.8.13). Catalysed by phospho-N-acetylmuramoyl-pentapeptide-transferase: mraY.
* MurAc(oyl-L-Ala-D-gamma-Glu-L-Lys-D-Ala-D-Ala)-diphospho-undecaprenol <=> Undecaprenyl-diphospho-N-acetylmuramoyl-(N-acetylglucosamine)-L-alanyl-gamma-D-glutamyl-L-lysyl-D-alanyl-D-alanine. MurAc(oyl-L-Ala-D-gamma-Glu-L-Lys-D-Ala-D-Ala)-diphospho-undecaprenol + UDP-N-acetyl-alpha-D-glucosamine <=> Undecaprenyl-diphospho-N-acetylmuramoyl-(N-acetylglucosamine)-L-alanyl-gamma-D-glutamyl-L-lysyl-D-alanyl-D-alanine + UDP (R05662, EC 2.4.1.227). Catalysed by UDP-N-acetylglucosamine--N-acetylmuramyl-(pentapeptide) pyrophosphoryl-undecaprenol N-acetylglucosamine transferase: F382_05535.
* XTP <=> Xanthosine 5'-phosphate. XTP + H2O <=> Xanthosine 5'-phosphate + Diphosphate (R02720, EC 3.6.1.66). Catalysed by XTP/dITP diphosphohydrolase: F382_02305.
* Pantetheine <=> Pantetheine 4'-phosphate. ATP + Pantetheine <=> ADP + Pantetheine 4'-phosphate (R02971, EC 2.7.1.33). Catalysed by type I pantothenate kinase: F382_07120.
* UDP-N-acetylmuramoyl-L-alanine <=> UDP-N-acetylmuramate. ATP + UDP-N-acetylmuramate + L-Alanine <=> ADP + Orthophosphate + UDP-N-acetylmuramoyl-L-alanine (R03193, EC 6.3.2.8). Catalysed by UDP-N-acetylmuramate--alanine ligase: murC (F382_05540).
* O-Acetyl-L-homoserine <=> L-Cystathionine. O-Acetyl-L-homoserine + L-Cysteine <=> L-Cystathionine + Acetate (R03217, EC 2.5.1.48). Catalysed by cystathionine gamma-synthase: F382_01370.
* 3-Hydroxyphenylacetate <=> 3,4-Dihydroxyphenylacetate. 3-Hydroxyphenylacetate + Oxygen + NADH + H+ <=> 3,4-Dihydroxyphenylacetate + NAD+ + H2O (R03299, EC 1.14.14.9). Catalysed by flavin reductase (NADH): hpaC.
* 2',3'-Cyclic AMP <=> 3'-AMP. 2',3'-Cyclic AMP + H2O <=> 3'-AMP (R03537, EC 3.1.4.16). Catalysed by 2',3'-cyclic-nucleotide 2'-phosphodiesterase / 3'-nucleotidase: cpdB (F382_01305).
* 3'-AMP <=> Adenosine. 3'-AMP + H2O <=> Adenosine + Orthophosphate (R01562, EC 3.1.3.6). Catalysed by 2',3'-cyclic-nucleotide 2'-phosphodiesterase / 3'-nucleotidase: cpdB; 5'/3'-nucleotidase: F382_06035.
* 2',3'-Cyclic UMP <=> 3'-UMP. 2',3'-Cyclic UMP + H2O <=> 3'-UMP (R03538, EC 3.1.4.16). Catalysed by 2',3'-cyclic-nucleotide 2'-phosphodiesterase / 3'-nucleotidase: cpdB.
* 3'-UMP <=> Uridine. 3'-UMP + H2O <=> Uridine + Orthophosphate (R01877, EC 3.1.3.6). Catalysed by 2',3'-cyclic-nucleotide 2'-phosphodiesterase / 3'-nucleotidase: cpdB; 5'/3'-nucleotidase: F382_06035.
* Carbamate <=> Carbamoyl phosphate. ATP + Carbamate <=> ADP + Carbamoyl phosphate (R01395, EC 6.3.5.5). Catalysed by carbamoyl-phosphate synthase large subunit: carB; carbamoyl-phosphate synthase small subunit: F382_07930.
* Hydrogen selenide <=> Selenophosphoric acid. ATP + Hydrogen selenide + H2O <=> AMP + Selenophosphoric acid + Orthophosphate (R03595, EC 2.7.9.3). Catalysed by selenide, water dikinase: F382_11765.
* Glutaminyl-tRNA <=> L-Glutamine. ATP + L-Glutamine + tRNA(Gln) <=> AMP + Diphosphate + Glutaminyl-tRNA (R03652, EC 6.1.1.18). Catalysed by glutaminyl-tRNA synthetase: F382_00630.
* Phylloquinone <=> Phylloquinol. Phylloquinone + NADH + H+ <=> Phylloquinol + NAD+ (R03816, EC 1.6.5.2). Catalysed by NAD(P)H dehydrogenase (quinone): F382_09575.
* 2',3'-Cyclic CMP <=> 3'-CMP. 2',3'-Cyclic CMP + H2O <=> 3'-CMP (R03929, EC 3.1.4.16). Catalysed by 2',3'-cyclic-nucleotide 2'-phosphodiesterase / 3'-nucleotidase: cpdB.
* 3'-CMP <=> Cytidine. 3'-CMP + H2O <=> Cytidine + Orthophosphate (R02370, EC 3.1.3.6). Catalysed by 2',3'-cyclic-nucleotide 2'-phosphodiesterase / 3'-nucleotidase: cpdB; 5'/3'-nucleotidase: F382_06035.
* GM3 <=> Lactosylceramide. Lactosylceramide + N-Acetylneuraminate <=> GM3 + H2O (R03491, EC 3.2.1.18). Catalysed by sialidase-1: F382_00480.
* L-Selenocysteine <=> L-Selenocystathionine. O-Phosphorylhomoserine + L-Selenocysteine <=> L-Selenocystathionine + Orthophosphate (R04944, EC 2.5.1.48). Catalysed by cystathionine gamma-synthase: F382_01370.
* L-Selenocystathionine <=> Selenohomocysteine. L-Selenocystathionine + H2O <=> Selenohomocysteine + Ammonia + Pyruvate (R04941, EC 4.4.1.13). Catalysed by cysteine-S-conjugate beta-lyase: F382_12070.
* Selenohomocysteine <=> L-Selenomethionine. Selenohomocysteine + 5-Methyltetrahydropteroyltri-L-glutamate <=> L-Selenomethionine + Tetrahydropteroyltri-L-glutamate (R09365, EC 2.1.1.13, 2.1.1.14). Catalysed by 5-methyltetrahydrofolate--homocysteine methyltransferase: metH; 5-methyltetrahydropteroyltriglutamate--homocysteine methyltransferase: F382_04880.
* L-Selenomethionine <=> Selenomethionyl-tRNA(Met). ATP + L-Selenomethionine + tRNA(Met) <=> AMP + Diphosphate + Selenomethionyl-tRNA(Met) (R04773, EC 6.1.1.10). Catalysed by methionyl-tRNA synthetase: metG (F382_11995).
* L-Selenocysteine <=> L-Selenocystathionine. O-Succinyl-L-homoserine + L-Selenocysteine <=> L-Selenocystathionine + Succinate (R04946, EC 2.5.1.48). Catalysed by cystathionine gamma-synthase: F382_01370.
* 2',3'-Cyclic GMP <=> Guanosine 3'-phosphate. 2',3'-Cyclic GMP + H2O <=> Guanosine 3'-phosphate (R05135, EC 3.1.4.16). Catalysed by 2',3'-cyclic-nucleotide 2'-phosphodiesterase / 3'-nucleotidase: cpdB.
* Guanosine 3'-phosphate <=> Guanosine. Guanosine 3'-phosphate + H2O <=> Guanosine + Orthophosphate (R02148, EC 3.1.3.6). Catalysed by 2',3'-cyclic-nucleotide 2'-phosphodiesterase / 3'-nucleotidase: cpdB; 5'/3'-nucleotidase: F382_06035.
* trans-3-Chloroallyl aldehyde <=> trans-3-Chloro-2-propene-1-ol. trans-3-Chloro-2-propene-1-ol + NAD+ <=> trans-3-Chloroallyl aldehyde + NADH + H+ (R05233, EC 1.1.1.1). Catalysed by acetaldehyde dehydrogenase / alcohol dehydrogenase: F382_03845.
* cis-3-Chloroallyl aldehyde <=> cis-3-Chloro-2-propene-1-ol. cis-3-Chloro-2-propene-1-ol + NAD+ <=> cis-3-Chloroallyl aldehyde + NADH + H+ (R05234, EC 1.1.1.1). Catalysed by acetaldehyde dehydrogenase / alcohol dehydrogenase: F382_03845.
* Biuret <=> Urea-1-carboxylate. Biuret + H2O <=> Urea-1-carboxylate + Ammonia (R05563, EC 3.5.1.84). Catalysed by biuret amidohydrolase: F382_05455.
* D-Sorbitol <=> Sorbitol 6-phosphate. Protein N(pi)-phospho-L-histidine + D-Sorbitol <=> Protein histidine + Sorbitol 6-phosphate (R05820, EC 2.7.1.198). Catalysed by glucitol/sorbitol PTS system EIIA component: F382_07550; glucitol/sorbitol PTS system EIIB component: srlE (F382_07555); glucitol/sorbitol PTS system EIIC component: srlA (F382_07560).
* Sorbitol 6-phosphate <=> D-Fructose 6-phosphate. Sorbitol 6-phosphate + NAD+ <=> D-Fructose 6-phosphate + NADH + H+ (R07133, EC 1.1.1.140). Catalysed by sorbitol-6-phosphate 2-dehydrogenase: F382_07545.
* FADH2 <=> FAD. FADH2 + NAD+ <=> FAD + NADH + H+ (R09748, EC 1.5.1.36). Catalysed by flavin reductase (NADH): hpaC.
* Reduced riboflavin <=> Riboflavin. Reduced riboflavin + NAD+ <=> Riboflavin + NADH + H+ (R09750, EC 1.5.1.36). Catalysed by flavin reductase (NADH): hpaC.
* 1D-chiro-Inositol <=> 1-Keto-D-chiro-inositol. 1D-chiro-Inositol + NAD+ <=> 1-Keto-D-chiro-inositol + NADH + H+ (R09951, EC 1.1.1.369). Catalysed by myo-inositol 2-dehydrogenase / D-chiro-inositol 1-dehydrogenase: F382_06900.
* L-Allothreonine <=> L-2-Amino-3-oxobutanoic acid. L-Allothreonine + NADP+ <=> L-2-Amino-3-oxobutanoic acid + NADPH + H+ (R10851, EC 1.1.1.381). Catalysed by 3-hydroxy acid dehydrogenase / malonic semialdehyde reductase: F382_02500.
* (S)-2-Aminobutanoate <=> 2-Oxobutanoate. (S)-2-Aminobutanoate + 2-Oxoglutarate <=> 2-Oxobutanoate + L-Glutamate (R10991, EC 2.6.1.42). Catalysed by branched-chain amino acid aminotransferase: F382_04430.
* (S)-2-Aminobutanoate <=> gamma-L-Glutamyl-L-2-aminobutyrate. ATP + L-Glutamate + (S)-2-Aminobutanoate <=> ADP + Orthophosphate + gamma-L-Glutamyl-L-2-aminobutyrate (R10993, EC 6.3.2.2). Catalysed by glutamate---cysteine ligase: F382_06000.
* H. pylori KDO2-lipid IVA <=> Stearoyl-KDO2-lipid IVA. Octadecanoyl-[acyl-carrier protein] + H. pylori KDO2-lipid IVA <=> Stearoyl-KDO2-lipid IVA + Acyl-carrier protein (R12193, EC 2.3.1.-). Catalysed by Kdo2-lipid IVA lauroyltransferase/acyltransferase: F382_11945.
* Acyl-[acyl-carrier protein] <=> Acyl phosphate. Acyl-[acyl-carrier protein] + Orthophosphate <=> Acyl phosphate + Acyl-carrier protein (R12240, EC 2.3.1.274). Catalysed by phosphate acyltransferase: F382_09815.
* Acyl-[acyl-carrier protein] + Malonyl-[acyl-carrier protein] <=> 3-Oxoacyl-[acyl-carrier protein] + CO2 + Acyl-carrier protein (R02768, EC 2.3.1.179, 2.3.1.41). Catalysed by 3-oxoacyl-[acyl-carrier-protein] synthase I: F382_04620; 3-oxoacyl-[acyl-carrier-protein] synthase II: F382_09095.

Other genes on the map
* F382_07920: F0F1 ATP synthase subunit A [K02108]
* F382_07910: F0F1 ATP synthase subunit B [K02109]
* F382_07915: F0F1 ATP synthase subunit C [K02110]
* F382_07900: F0F1 ATP synthase subunit alpha [K02111; EC 7.1.2.2, 7.2.2.1]
* F382_07890: F0F1 ATP synthase subunit beta [K02112; EC 7.1.2.2, 7.2.2.1]
* F382_07905: F0F1 ATP synthase subunit delta [K02113]
* F382_07885: F0F1 ATP synthase subunit epsilon [K02114]
* F382_07895: F0F1 ATP synthase subunit gamma [K02115]
* fucU (F382_07680): L-fucose mutarotase [K02431; EC 5.1.3.29]
* nagB (F382_10310): glucosamine-6-phosphate deaminase [K02564; EC 3.5.99.6]
* F382_05930: ADP-heptose:LPS heptosyl transferase [K02841; EC 2.4.99.23]
* F382_05940: ADP-heptose:LPS heptosyl transferase [K02843; EC 2.4.99.24]
* F382_10045: hypothetical protein [K02847; EC 2.4.99.26]
* F382_09505: glycosyl transferase [K03276; EC 2.4.1.-]
* F382_07255: pentahemic C cytochrome [K03532]
* F382_09625: cytochrome C nitrate reductase [K03532]
* F382_09635: molecular chaperone TorD [K03533]
* F382_05505: cell division protein FtsI [K03587; EC 3.4.16.4]
* F382_02400: peptidoglycan transglycosylase [K03814; EC 2.4.99.28]
* F382_11650: NADH dehydrogenase [K03885; EC 1.6.5.9]
* mrcB (F382_06185): bifunctional glycosyl transferase/transpeptidase [K05365; EC 2.4.99.28, 3.4.16.4]
* mrcA (F382_04325): penicillin-binding protein 1a [K05366; EC 2.4.99.28, 3.4.16.4]
* F382_08350: penicillin-binding protein 2 [K05515; EC 3.4.16.4]
* F382_08365: D-alanyl-D-alanine carboxypeptidase [K07258; EC 3.4.16.4]
* F382_11980: D-alanyl-D-alanine carboxypeptidase [K07259; EC 3.4.16.4, 3.4.21.-]
* F382_01440: cytochrome C nitrate reductase [K07821]

Modules complete in this genome
* Valine/isoleucine biosynthesis, pyruvate => valine / 2-oxobutanoate => isoleucine (M00019)
* Serine biosynthesis, glycerate-3P => serine (M00020)
* Cysteine biosynthesis, serine => cysteine (M00021)
* Shikimate pathway, phosphoenolpyruvate + erythrose-4P => chorismate (M00022)
* Tryptophan biosynthesis, chorismate => tryptophan (M00023)
* Tetrahydrofolate biosynthesis, GTP => THF (M00126)
* Fumarate reductase, prokaryotes (M00150)
* Histidine biosynthesis, PRPP => histidine (M00026)
* Ornithine biosynthesis, glutamate => ornithine (M00028)
* De novo purine biosynthesis, PRPP + glutamine => IMP (M00048)
* Adenine ribonucleotide biosynthesis, IMP => ADP,ATP (M00049)
* Guanine ribonucleotide biosynthesis, IMP => GDP,GTP (M00050)
* Pyrimidine ribonucleotide biosynthesis, UMP => UDP/UTP,CDP/CTP (M00052)
* Deoxyribonucleotide biosynthesis, ADP/GDP/CDP/UDP => dATP/dGTP/dCTP/dUTP (M00053)
* beta-Oxidation, acyl-CoA synthesis (M00086)
* CMP-KDO biosynthesis, ribulose-5P => CMP-KDO (M00063)
* ADP-LDmanHep biosynthesis, sedoheptulose-7P => ADP-LDmanHep (M00064)
* Citrate cycle, first carbon oxidation, oxaloacetate => 2-oxoglutarate (M00010)
* Citrate cycle, second carbon oxidation, 2-oxoglutarate => oxaloacetate (M00011)
* Glycolysis, core module involving three-carbon compounds (M00002)
* Gluconeogenesis, oxaloacetate => fructose-6P (M00003)
* Pentose phosphate pathway (Pentose phosphate cycle) (M00004)
* PRPP biosynthesis, ribose-5P => PRPP (M00005)
* Pentose phosphate pathway, oxidative phase, glucose-6P => ribulose-5P (M00006)
* Menaquinone biosynthesis, chorismate (+ polyprenyl-PP) => menaquinol (M00116)
* Ubiquinone biosynthesis, prokaryotes, chorismate (+ polyprenyl-PP) => ubiquinol (M00117)
* Pentose phosphate pathway, non-oxidative phase, fructose-6P => ribose-5P (M00007)
* Citrate cycle (TCA cycle, Krebs cycle) (M00009)
* Proline biosynthesis, glutamate => proline (M00015)
* Lysine biosynthesis, succinyl-DAP pathway, aspartate => lysine (M00016)
* Methionine biosynthesis, aspartate => homoserine => methionine (M00017)
* Threonine biosynthesis, aspartate => homoserine => threonine (M00018)
* Coenzyme A biosynthesis, pantothenate => CoA (M00120)
* Heme biosynthesis, plants and bacteria, glutamate => heme (M00121)
* Biotin biosynthesis, pimeloyl-ACP/CoA => biotin (M00123)
* Ascorbate degradation, ascorbate => D-xylulose-5P (M00550)
* Galactose degradation, Leloir pathway, galactose => alpha-D-glucose-1P (M00632)
* UDP-Gal biosynthesis, Gal => UDP-Gal (M00554)
* Isoleucine biosynthesis, threonine => 2-oxobutanoate => isoleucine (M00570)
* Pimeloyl-ACP biosynthesis, BioC-BioH pathway, malonyl-ACP => pimeloyl-ACP (M00572)
* F-type ATPase, prokaryotes and chloroplasts (M00157)
* Phosphate acetyltransferase-acetate kinase pathway, acetyl-CoA => acetate (M00579)
* Leucine biosynthesis, 2-oxoisovalerate => 2-oxoisocaproate (M00432)
* Fatty acid biosynthesis, initiation (M00082)
* Fatty acid biosynthesis, elongation (M00083)
* CAM (Crassulacean acid metabolism), dark (M00168)
* Pyruvate oxidation, pyruvate => acetyl-CoA (M00307)
* Phosphatidylethanolamine (PE) biosynthesis, PA => PS => PE (M00093)
* Arginine biosynthesis, ornithine => arginine (M00844)
* Glycogen biosynthesis, glucose-1P => glycogen/starch (M00854)
* Lipoic acid biosynthesis, plants and bacteria, octanoyl-ACP => dihydrolipoyl-E2/H (M00881)
* Molybdenum cofactor biosynthesis, GTP => molybdenum cofactor (M00880)
* Pyrimidine deoxyribonucleotide biosynthesis, UDP => dTTP (M00938)
* CMP-Neu5Ac biosynthesis, bacteria, UDP-GlcNAc => CMP-Neu5Ac (M00922)
* Proline degradation, proline => glutamate (M00970)
* UDP-GlcNAc biosynthesis, prokaryotes, Fru-6P => UDP-GlcNAc (M00909)
* Pyridoxal phosphate biosynthesis, R5P + glyceraldehyde-3P + glutamine => pyridoxal-P (M00916)
* Thiamine salvage pathway, HMP/HET => TMP (M00899)
* UDP-MurNAc biosynthesis, Fru-6P => UDP-MurNAc (M00995)
* PreQ1 biosynthesis, GTP => 7-Aminomethyl-7-deazaguanine (M00988)
* UDP-ManNAcA biosynthesis, UDP-GlcNAc => UDP-ManNAcA (M01014)

Related pathways
* Glycolysis / Gluconeogenesis; Citrate cycle (TCA cycle); Pentose phosphate pathway; Pentose and glucuronate interconversions; Fructose and mannose metabolism; Galactose metabolism; Ascorbate and aldarate metabolism; Fatty acid biosynthesis; Fatty acid degradation; Ubiquinone and other terpenoid-quinone biosynthesis; Oxidative phosphorylation; Arginine biosynthesis; Purine metabolism; Pyrimidine metabolism; Alanine, aspartate and glutamate metabolism; Glycine, serine and threonine metabolism; Monobactam biosynthesis; Cysteine and methionine metabolism; Valine, leucine and isoleucine degradation; Valine, leucine and isoleucine biosynthesis; Lysine biosynthesis; Lysine degradation; Arginine and proline metabolism; Carbapenem biosynthesis; Histidine metabolism; Tyrosine metabolism; Phenylalanine metabolism; Benzoate degradation; Tryptophan metabolism; Phenylalanine, tyrosine and tryptophan biosynthesis; Novobiocin biosynthesis; Taurine and hypotaurine metabolism; Selenocompound metabolism; Cyanoamino acid metabolism; D-Amino acid metabolism; Glutathione metabolism; Starch and sucrose metabolism; Other glycan degradation; Amino sugar and nucleotide sugar metabolism; Streptomycin biosynthesis; Lipopolysaccharide biosynthesis; O-Antigen nucleotide sugar biosynthesis; O-Antigen repeat unit biosynthesis; Exopolysaccharide biosynthesis; Peptidoglycan biosynthesis; Teichoic acid biosynthesis; Glycerolipid metabolism; Inositol phosphate metabolism; Glycerophospholipid metabolism; Sphingolipid metabolism; Pyruvate metabolism; Chloroalkane and chloroalkene degradation; Naphthalene degradation; Aminobenzoate degradation; Glyoxylate and dicarboxylate metabolism; Propanoate metabolism; Butanoate metabolism; C5-Branched dibasic acid metabolism; One carbon pool by folate; Methane metabolism; Carbon fixation by Calvin cycle; Other carbon fixation pathways; Thiamine metabolism; Riboflavin metabolism; Vitamin B6 metabolism; Nicotinate and nicotinamide metabolism; Pantothenate and CoA biosynthesis; Biotin metabolism; Lipoic acid metabolism; Folate biosynthesis; Porphyrin metabolism; Terpenoid backbone biosynthesis; Nitrogen metabolism; Sulfur metabolism; Biosynthesis of various plant secondary metabolites
